AGORA2 Bifidobacterium longum subsp longum 2 2B, a genome-scale metabolic model of Bifidobacterium longum subsp longum 2 2B: subsystems with one or two reactions

Butanoate metabolism
- 2-Oxoglutarate + H+ + NADH <=> 2-hydroxyglutarate + NAD+ in the cytosol. 2-hydroxyglutarate dehydrogenase (EC 1.1.99.2), encoded by HMPREF1315_RS01855.

Zeatin biosynthesis
- ATP + Dimethylallyl diphosphate + H+ <=> Isopentenyladenosine-5-triphosphate + Diphosphate in the cytosol. 2-Isopentenyl-diphosphate:ATP delta2-isopentenyltransferase, encoded by HMPREF1315_RS08615 or WP_032736608.1.
- ADP + Dimethylallyl diphosphate + H+ <=> Isopnetenyladenosine-5-diphosphate + Diphosphate in the cytosol. 2-Isopentenyl-diphosphate:ADP delta2-isopentenyltransferase, encoded by WP_032736608.1 or HMPREF1315_RS08615.

Toluene degradation
- (Hydroxymethylphenyl)succinyl-CoA + NAD+ <=> Benzoylsuccinyl-CoA + H+ + NADH in the cytosol. (3S)-3-Hydroxyacyl-CoA:NAD+ oxidoreductase, encoded by WP_012471763.1.
- 4-Methylmuconolactone <=> 3-Methylmuconolactone in the cytosol. 4-Carboxymethyl-4-methylbut-2-en-1,4-olide methylmutase, encoded by WP_007057689.1.

Aminobenzoate degradation
- anthranilate + ATP <=> N-Adenylylanthranilate + Diphosphate in the cytosol. ATP:anthranilate N-adenylyltransferase, encoded by HMPREF1315_RS06335 or WP_007058100.1.
- Benzamide + H2O => benzoate + Ammonium in the cytosol. Acylamide aminohydrolase (EC 3.5.1.4), encoded by HMPREF1315_RS03295.

Biotin metabolism
- Holocarboxylase (biotin covalent bound to Lys residue of apoC) + ATP + Bicarbonate => ADP + Carboxybiotin-carboxyl-carrier protein + H+ + phosphate in the cytosol. biotin-carboxyl-carrier-protein:carbon-dioxide ligase (ADP-forming), encoded by unknown genes and (HMPREF1315_RS09130 or HMPREF1315_RS01635) and (HMPREF1315_RS01635 or HMPREF1315_RS09130)) or WP_007051237.1.

Atrazine degradation
- Biuret + H2O <=> Allophanate + Ammonium in the cytosol. biuret amidohydrolase, encoded by HMPREF1315_RS07750 or WP_007056959.1 or HMPREF1315_RS10680.
- Biuret + H2O + H+ <=> CO2 + Ammonium + Urea in the cytosol. Biuret amidohydrolase, encoded by HMPREF1315_RS07750 or WP_007056959.1 or HMPREF1315_RS10680.

C5-branched dibasic acid metabolism
- (3S)-Citryl-CoA <=> Acetyl-CoA + H+ + Oxaloacetate in the cytosol. (3S)-citryl-CoA oxaloacetate-lyase (acetyl-CoA-forming), encoded by HMPREF1315_RS09150.

Steroid metabolism
- 25(S)-trihydroxycoprostanoyl-CoA + NAD+ <=> 3a,7a-Dihydroxy-5b-24-oxocholestanoyl-CoA + H+ + NADH in the cytosol. 3alpha,7alpha,24-trihydroxy-5beta-cholestanoyl-CoA oxidoreductase (NAD), encoded by WP_012471763.1.

Benzoate degradation
- 2-Carboxy-2,5-dihydro-5-oxofuran-2-acetate + H+ => 5-Oxo-4,5-dihydrofuran-2-acetate + CO2 in the cytosol. 4-carboxymuconolactone decarboxylase (EC 4.1.1.44), encoded by HMPREF1315_RS00670.

Diphthamide synthesis
- ATP + Ammonium + Peptide diphthine <=> ADP + H+ + Peptide diphthamide + phosphate in the cytosol. Diphthine:ammonia ligase (ADP-forming), encoded by WP_007057942.1.

Ascorbate and aldarate metabolism
- 2,5-diketo-D-gluconate + H+ + NADPH => 2-Dehydro-L-gulonate + NADP+ in the cytosol. 2,5-diketo-D-gluconate reductase (EC 1.1.1.346), encoded by WP_007057836.1.
- D-Galactarate => 5-Dehydro-4-deoxy-D-glucarate + H2O in the cytosol. galactarate dehydratase (EC 4.2.1.42), encoded by WP_007057495.1 or HMPREF1315_RS10035.

Heparan sulfate degradation
- H2O + Lactulose => D-Fructose + D-Galactose in the cytosol. B-galactosidase (Lactulose), encoded by 1161745.3.1341_16.peg or 1161745.3.282_12.peg or 1161745.3.836_16.peg.

tRNA Charging
- L-Glutamyl-tRNA(Glu) + H+ + NADPH => L-Glutamate 1-semialdehyde + NADP+ + tRNA (Glu) in the cytosol. glutamyl-tRNA reductase (EC 1.2.1.70), no gene assigned.
- ATP + L-glutamate + tRNA (Glu) => AMP + L-Glutamyl-tRNA(Glu) + Diphosphate in the cytosol. Glutamyl-tRNA synthetase (EC 6.1.1.17), encoded by HMPREF1315_RS01225.

Geraniol degradation
- H2O + NAD+ + trans-Citral <=> Geranic acid + 2 H+ + NADH in the cytosol. geranial:NAD+ oxidoreductase, encoded by HMPREF1315_RS09480 or WP_007051614.1.
- 3-Hydroxy-5-methylhex-4-enoyl-CoA + NAD+ <=> 5-Methyl-3-oxo-4-hexenoyl-CoA + H+ + NADH in the cytosol. 3-hydroxy-5-methylhex-4-enoyl-CoA:NAD+ oxidoreductase, encoded by WP_012471763.1.

Tetrahydrobiopterin metabolism
- GTP + H2O => 7,8-dihydroneopterin 3-triphosphate(4-) + Formate + H+ in the cytosol. GTP Cyclohydrolase I (EC 3.5.4.16), encoded by 1161745.3.472_1.peg.

Glycosphingolipid metabolism
- gibberellin A1(1-) + H2O => GA2 + D-Galactose in the cytosol. Beta-Galactosidase (EC 3.2.1.23), encoded by HMPREF1315_RS06810 or HMPREF1315_RS05630 or HMPREF1315_RS04425 or WP_007056423.1 or WP_007057550.1 or WP_007057861.1 or HMPREF1315_RS05625 or HMPREF1315_RS09525.

Bile acid synthesis
- 3a,7a-Dihydroxy-5b-24-oxocholestanoyl-CoA + CoA => chenodeoxycholoyl coenzyme a + Propanoyl-CoA in the cytosol. Propanoyl Coenzyme A C-Acyltransferase cytosolic, encoded by HMPREF1315_RS00660 or WP_007053629.1 or HMPREF1315_RS07885 or HMPREF1315_RS00655.
- NAD+ + 5beta-cholestane-3alpha,7alpha,26-triol <=> H+ + NADH + 3alpha,7alpha-dihydroxy-5beta-cholestan-26-al in the cytosol. Alcohol Dehydrogenase Bile Acid Biosynthesis, encoded by WP_007057609.1 or HMPREF1315_RS01895 or HMPREF1315_RS04930 or WP_007052607.1.

Selenoamino acid metabolism
- H2O + selenomethionine <=> 2-Oxobutanoate + Methaneselenol + Ammonium in the cytosol. Cystathionine Gamma-Lyase (EC 4.4.1.1), encoded by 1161745.3.1646.peg.
- Selenohomocysteine + L-serine => H2O + Selenocystathionine in the cytosol. Selanocystathionine Beta-Synthase (EC 4.2.1.22), encoded by WP_007057540.1 or HMPREF1315_RS06880.

Histone phosphorylation
- Protein serine <=> [Protein]-D-serine in the cytosol. [Protein]-L-serine epimerase, encoded by HMPREF1315_RS02935 or WP_007053283.1.
- ATP + Protein histidine => ADP + H+ + Protein N-pros-phosphohistidine in the cytosol. ATP:protein-L-histidine N(pi)-phosphotransferase, encoded by WP_007052028.1 or HMPREF1315_RS09550.

Squalene and cholesterol synthesis
- ATP + (R)-mevalonate => (R)-5-phosphonatomevalonate(3-) + ADP + H+ in the cytosol. Mevalonate Kinase (ATP) Cytosol, encoded by HMPREF1315_RS05590.

Limonene and pinene degradation
- cis-2-Methyl-5-isopropylhexa-2,5-dienal + H2O + NAD+ <=> cis-2-Methyl-5-isopropylhexa-2,5-dienoic acid + 2 H+ + NADH in the cytosol. cis-2-Methyl-5-isopropylhexa-2,5-dienal dehydrogenase, encoded by WP_007051614.1 or HMPREF1315_RS09480.
- H2O + NAD+ + trans-2-Methyl-5-isopropylhexa-2,5-dienal <=> 2 H+ + NADH + trans-2-Methyl-5-isopropylhexa-2,5-dienoic acid in the cytosol. trans-2-Methyl-5-isopropylhexa-2,5-dienal dehydrogenase, encoded by WP_007051614.1 or HMPREF1315_RS09480.

Primary amine metabolism
- H2O + N-Methyl-2-oxoglutaramate <=> 2-Oxoglutarate + methylammonium in the cytosol. N-Methyl-2-oxoglutaramate methylamidohydrolase, encoded by WP_007052353.1 or WP_032737019.1 or WP_007058126.1 or WP_007058201.1.

O-glycan degradation
- GT1b + H2O => N-acetylneuraminate + GD1b in the cytosol. Sialidase, Cytosol (Neu2), encoded by HMPREF1315_RS09200 or WP_007057367.1 or WP_007057340.1 or HMPREF1315_RS05905.

Cyanoamino acid metabolism
- (Z)-Phenylacetaldehyde oxime <=> Benzyl cyanide + H2O in the cytosol. (Z)-phenylacetaldehyde-oxime hydro-lyase, encoded by HMPREF1315_RS00535 or WP_007057530.1.

Oxidative phosphorylation
- H2O + Diphosphate => H+ + 2 phosphate in the cytosol. Inorganic Diphosphatase (EC 3.6.1.1), encoded by WP_007054759.1 or HMPREF1315_RS05250.

Taurine and hypotaurine metabolism
- L-arginine + Taurine <=> Ornithine + Taurocyamine in the cytosol. L-arginine:taurine amidinotransferase, encoded by HMPREF1315_RS00145 or WP_007054288.1.

ROS detoxification
- Hydrogen peroxide + Reduced thioredoxin => 2 H2O + Oxidized thioredoxin in the cytosol. hydrogen peroxide reductase (thioredoxin) (EC 1.11.1.7), encoded by HMPREF1315_RS04710 or WP_032736585.1.

Others
- ATP + Dephospho-CoA + H+ <=> Adenine + 2-(5-triphosphoribosyl)-3-dephospho-CoA in the cytosol. triphosphoribosyl-dephospho-CoA synthase, encoded by WP_007053093.1 or HMPREF1315_RS09915.
- H2O + Peptide-L-methionine + Oxidized thioredoxin <=> Peptide-L-methionine (R)-S-oxide + Reduced thioredoxin in the cytosol. Peptide-methionine thioredoxin-disulfide S-oxidoreductase, encoded by WP_007056831.1 or HMPREF1315_RS07590.